Glycine, serine and threonine metabolism in [Eubacterium] sp. CAG:786 (metagenomic species pangenome msp_0427)
Subsystem of Gut microbiome atlas model msp_0427, a genome-scale metabolic model of [Eubacterium] sp. CAG:786 (metagenomic species pangenome msp_0427). It holds 22 reactions.
The model file names no subsystems; reactions are grouped by the subsystem or pathway that their identifiers have in BiGG, VMH, KEGG or MetaCyc, so a group may be only a fragment of its pathway.

- CoA + L-2-Amino-acetoacetate → Acetyl-CoA + Glycine in the cytosol. Succinyl-CoA:glycine C-succinyl-transferase(decarboxylating) (EC 2.3.1.29, 2.3.1.37), no gene assigned.
- 2-Oxoglutarate + Glycine ⇌ L-Glutamate + Glyoxalate in the cytosol. Glycine:2-oxoglutarate aminotransferase (EC 2.6.1.4), no gene assigned.
- 2-Oxoglutarate + phosphoserine ⇌ L-Glutamate + 3-Phosphonooxypyruvate in the cytosol. 3-Phosphoserine:2-oxoglutarate aminotransferase (EC 2.6.1.52), no gene assigned.
- NADH + H+ + 3-Phosphonooxypyruvate → NAD + 3-Phosphoglycerate in the cytosol. 3-Phospho-D-glycerate:NAD+ 2-oxidoreductase (EC 1.1.1.95), no gene assigned.
- Glycine + Acetaldehyde → L-Threonine in the cytosol. L-Threonine acetaldehyde-lyase (EC 4.1.2.5), no gene assigned.
- L-Threonine → NH3 + 2-Oxobutyrate in the cytosol. L-threonine ammonia-lyase (EC 4.3.1.19), no gene assigned.
- H2O + Cystathionine ⇌ NH3 + L-Cysteine + 2-Oxobutyrate in the cytosol. L-Cystathionine Lysteine-lyase (deaminating) (EC 4.4.1.1), no gene assigned.
- H2O + Glycine + 5-10-Methylenetetrahydrofolate ⇌ L-Serine + Tetrahydrofolate in the cytosol. 5,10-Methylenetetrahydrofolate:glycine hydroxymethyltransferase (EC 2.1.2.1), no gene assigned.
- L-Serine → NH3 + Pyruvate in the cytosol. L-serine ammonia-lyase (EC 4.2.1.13, 4.3.1.15, 4.3.1.17, 4.3.1.19), no gene assigned.
- L-Serine + Indoleglycerol phosphate → H2O + L-Tryptophan + Glyceraldehyde3-phosphate in the cytosol. L-Serine hydro-lyase (adding indoleglycerol-phosphate) (EC 4.2.1.20), no gene assigned.
- Glycine + H+ + Lipoylprotein → CO2 + S-Aminomethyldihydrolipoylprotein in the cytosol. glycine:lipoylprotein oxidoreductase (decarboxylating and (EC 1.4.4.2), no gene assigned.
- ATP + L-Aspartate + H+ ⇌ ADP + 4-Phospho-L-aspartate in the cytosol. ATP:L-aspartate 4-phosphotransferase (EC 2.7.2.4), no gene assigned.
- NADP + Phosphate + L-Aspartate4-semialdehyde ⇌ NADPH + 4-Phospho-L-aspartate in the cytosol. L-Aspartate-4-semialdehyde:NADP+ oxidoreductase (phosphorylating) (EC 1.2.1.11), no gene assigned.
- H2O + phosphoserine → Phosphate + L-Serine + H+ in the cytosol. L-O-Phosphoserine phosphohydrolase (EC 3.1.3.3), no gene assigned.
- NADH + H+ + Hydroxypyruvate → NAD + Glycerate in the cytosol. D-Glycerate:NADP+ 2-oxidoreductase (EC 1.1.1.26, 1.1.1.29, 1.1.1.81), no gene assigned.
- NADPH + H+ + Hydroxypyruvate → NADP + Glycerate in the cytosol. D-Glycerate:NADP+ 2-oxidoreductase (EC 1.1.1.79, 1.1.1.81), no gene assigned.
- NADH + H+ + L-2-Amino-acetoacetate → NAD + L-Threonine in the cytosol. L-Threonine:NAD+ oxidoreductase (EC 1.1.1.103), no gene assigned.
- ATP + L-Homoserine → ADP + O-Phospho-L-homoserine in the cytosol. ATP:L-homoserine O-phosphotransferase (EC 2.7.1.39), no gene assigned.
- H2O + O-Phospho-L-homoserine → Phosphate + H+ + L-Threonine in the cytosol. O-Phospho-L-homoserine phospho-lyase (adding water) (EC 4.2.3.1, 4.2.99.2), no gene assigned.
- H2O + NAD + Betaine aldehyde → NADH + 2 H+ + BET in the cytosol. p-cumic alcohol:NAD+ oxidoreductase (EC 1.2.1.8), no gene assigned.
- H2O + NADP + Betaine aldehyde → NADPH + 2 H+ + BET in the cytosol. p-Cumic alcohol:NADP+ oxidoreductase (EC 1.2.1.8), no gene assigned.
- L-Allothreonine → Glycine + Acetaldehyde in the cytosol. L-Allothreonine acetaldehyde-lyase (EC 4.1.2.5), no gene assigned.